YL31 (AGStecher/OMM12-Resource): chitin degradation to ethanol
Organism: Flavonifractor plautii
5 reactions and 3 genes.

reaction | equation | compartment | EC | gene rule | PMID
(S)-malate:NAD+ oxidoreductase (decarboxylating) | NAD + L-Malate → CO2 + Pyruvate + NADH | cytosol | 1.1.1.38 | QQR04700_1 or QQR07522_1 | -
oxaloacetate carboxy-lyase (pyruvate-forming) | H+ + Oxaloacetate → CO2 + Pyruvate | cytosol | 1.1.1.40 | QQR06753_1 or QQR04700_1 or QQR07522_1 | -
Acetate:CoA ligase (AMP-forming) | ATP + CoA + Acetate → PPi + H+ + AMP + Acetyl-CoA | cytosol | 6.2.1.1 | - | -
ATP:acetate adenylyltransferase | ATP + Acetate → PPi + Acetyl adenylate | cytosol | 6.2.1.1 | - | -
acetyl adenylate:CoA acetyltransferase | CoA + Acetyl adenylate → H+ + AMP + Acetyl-CoA | cytosol | 6.2.1.1 | - | -